Selenoamino acid metabolism in an organism or community that the file does not name
Subsystem of SRR9205813.asm1 (Gibbons-Lab/2021_microbiome_course_data), a genome-scale metabolic model of an organism or community that the file does not name. It holds 6 reactions and 6 genes.
The model file names no subsystems; reactions are grouped by the subsystem or pathway that their identifiers have in BiGG, VMH, KEGG or MetaCyc, so a group may be only a fragment of its pathway.

1. Se-Adenosylselenohomocysteine hydrolase (SEAHCYSHYD), EC 3.3.1.1
   H2O + Se-Adenosylselenohomocysteine => Adenosine + Selenohomocysteine  (cytosol)
   Genes: k141_77_49

2. Se-Adenosylselenohomocysteine hydrolase (SEAHCYSHYD_1), EC 3.3.1.1
   H2O + Se-Adenosylselenohomocysteine <=> Adenosine + Selenohomocysteine  (cytosol)
   Genes: k141_77_49

3. Selenate adenylyltransferase (SELADT), EC 2.7.7.4
   ATP + H+ + Selenate => Adenylylselenate + Diphosphate  (cytosol)
   Genes: k141_52_102 or (k141_52_100 and k141_52_101)

4. Adenylyl-selenate kinase (ADSELK), EC 2.7.1.25
   Adenylylselenate + ATP => 3'-Phosphoadenylylselenate + ADP + H+  (cytosol)
   Genes: k141_52_102 or (k141_52_100 and k141_52_101)

5. O3-Acetyl-L-serine acetate-lyase (adding hydrogen sulfide), cytosol (ACSERL), EC 2.5.1.47
   O-Acetyl-L-serine + Selenide => Acetate + Selenocysteine  (cytosol)
   Genes: k141_16_51

6. Selenocysteine lyase (nadph) (SELCYSLY3)
   NADPH + Selenocysteine => L-Alanine + NADP+ + Selenide  (cytosol)
   Genes: k141_38_274